One subsystem of 359786.13 (emmamglass/PATHGENN), a genome-scale metabolic model of Staphylococcus aureus subsp. aureus JH9: 4 reactions and 12 genes.
The model file names no subsystems; reactions are grouped by the subsystem or pathway that their identifiers have in BiGG, VMH, KEGG or MetaCyc, so a group may be only a fragment of its pathway.
Gene identifiers with a prefix, such as hee:hmeg3_19115, appear to be sequence matches in KEGG and can belong to other species.

- D-Glucose + ATP <-> ADP + H+ + D-glucose-6-phosphate in the cytosol. Hexokinase (EC 2.7.1.1, 2.7.1.2), encoded by hee:hmeg3_19115 or para:BTO02_05230 or sau:SA1377 or mnr:ACZ75_24340 or mtim:DIR46_18455 or twi:Thewi_1123 or bkw:BkAM31D_08240.
- Inositol 3-phosphate + H2O -> Phosphate + L-Inositol in the cytosol. Myo-Inositol-1(Or 4)-Monophosphatase (EC 3.1.3.25), encoded by sau:SA0958 or sav:SAV2311.
- L-Inositol + NAD <-> 2-Inosose + NADH + H+ in the cytosol. myo-Inositol:NAD+ 2-oxidoreductase (EC 1.1.1.18), encoded by muh:HYN43_022425 or pswu:SY83_02090.
- Glucose-1-phosphate + TTP <-> PPi + dTDPglucose in the cytosol. Dttp:Alpha-D-Glucose-1-Phosphate Thymidylyltransferase (EC 2.7.7.24), encoded by halj:G9465_08355.

Subsystem: Streptomycin biosynthesis